One subsystem of v4.1.2 (JBiaggi/GECKO), a genome-scale metabolic model of Yarrowia lipolytica: 40 reactions and 15 genes.

- 3.38427 prot_Q6CE87 [cytoplasm] + ATP [mitochondrion] + N-acetyl-L-glutamate [mitochondrion] => ADP [mitochondrion] + N-acetyl-L-gamma-glutamyl phosphate [mitochondrion]. acetylglutamate kinase (EC 1.2.1.38, 2.7.2.8), encoded by YALI0B17666g. Reaction included due to orthology and bidirectional BLAST with S. cerevisiae gene, added by getModelFromHomology
- 7.26785 prot_Q6CE87 [cytoplasm] + H+ [mitochondrion] + N-acetyl-L-gamma-glutamyl phosphate [mitochondrion] + NADPH [mitochondrion] => 2-acetamido-5-oxopentanoate [mitochondrion] + NADP(+) [mitochondrion] + phosphate [mitochondrion]. N-acetyl-g-glutamyl-phosphate reductase (EC 1.2.1.38, 2.7.2.8), encoded by YALI0B17666g. Reaction included due to orthology and bidirectional BLAST with S. cerevisiae gene, added by getModelFromHomology
- 0.157052 prot_Q6C846 [cytoplasm] + 2-acetamido-5-oxopentanoate [mitochondrion] + L-glutamate [mitochondrion] => 2-oxoglutarate [mitochondrion] + N(2)-acetyl-L-ornithine [mitochondrion]. acteylornithine transaminase (EC 2.6.1.11), encoded by YALI0D22847g. Reaction included due to orthology and bidirectional BLAST with S. cerevisiae gene, added by getModelFromHomology
- 0.103786 prot_Q6CA32 [cytoplasm] + 2-oxoglutarate [mitochondrion] + L-alanine [mitochondrion] => L-glutamate [mitochondrion] + pyruvate [mitochondrion]. L-alanine transaminase (EC 2.6.1.2), encoded by YALI0D06325g. Reaction included due to orthology and bidirectional BLAST with S. cerevisiae gene, added by getModelFromHomology
- 0.0197297 prot_Q6CFZ7 [cytoplasm] + L-glutamate [mitochondrion] + oxaloacetate [mitochondrion] => 2-oxoglutarate [mitochondrion] + L-aspartate [mitochondrion]. aspartate transaminase (EC 2.6.1.1), encoded by YALI0B02178g. PMID 1482685. Reaction included due to orthology with S. cerevisiae gene
- 0.0410524 prot_Q6CFZ7 [cytoplasm] + 2-oxoglutarate [mitochondrion] + erythro-4-hydroxy-L-glutamic acid [mitochondrion] => 4-hydroxy-2-oxoglutarate [mitochondrion] + L-glutamate [mitochondrion]. L-erythro-4-hydroxyglutamate:2-oxoglutarate aminotransferase (EC 2.6.1.1), encoded by YALI0B02178g. Reaction included due to orthology with S. cerevisiae gene
- 0.0195763 prot_Q6BZZ9 [cytoplasm] + L-glutamate [mitochondrion] + oxaloacetate [mitochondrion] => 2-oxoglutarate [mitochondrion] + L-aspartate [mitochondrion]. aspartate transaminase (EC 2.6.1.1), encoded by YALI0F29337g. PMID 1482685. Reaction included due to orthology with S. cerevisiae gene
- 0.0407333 prot_Q6BZZ9 [cytoplasm] + 2-oxoglutarate [mitochondrion] + erythro-4-hydroxy-L-glutamic acid [mitochondrion] => 4-hydroxy-2-oxoglutarate [mitochondrion] + L-glutamate [mitochondrion]. L-erythro-4-hydroxyglutamate:2-oxoglutarate aminotransferase (EC 2.6.1.1), encoded by YALI0F29337g. Reaction included due to orthology with S. cerevisiae gene
- 0.0928122 prot_Q6CA32 [cytoplasm] + L-glutamate [mitochondrion] + pyruvate [mitochondrion] => 2-oxoglutarate [mitochondrion] + L-alanine [mitochondrion]. L-alanine transaminase (reversible) (EC 2.6.1.2), encoded by YALI0D06325g. Reaction included due to orthology and bidirectional BLAST with S. cerevisiae gene, added by getModelFromHomology
- 3.38896 prot_Q6C627 [cytoplasm] + acetyl-CoA [mitochondrion] + L-glutamate [mitochondrion] => CoA [mitochondrion] + H+ [mitochondrion] + N-acetyl-L-glutamate [mitochondrion]. N-acteylglutamate synthase (EC 2.3.1.1, 2.3.1.35), encoded by YALI0E13057g. Reaction included due to bidirectional BLAST with S. cerevisiae gene, added by getModelFromHomology
- 2.09867 prot_Q6C627 [cytoplasm] + L-glutamate [mitochondrion] + N(2)-acetyl-L-ornithine [mitochondrion] => N-acetyl-L-glutamate [mitochondrion] + ornithine [mitochondrion]. ornithine transacetylase (EC 2.3.1.1, 2.3.1.35), encoded by YALI0E13057g. Reaction included due to bidirectional BLAST with S. cerevisiae gene, added by getModelFromHomology
- 0.595087 prot_Q6CEM0 + 3 H+ + H2O + urea-1-carboxylic acid => 2 ammonium + 2 CO2 in the cytoplasm. allophanate hydrolase (EC 3.5.1.54, 6.3.4.6), encoded by YALI0B14619g.
- 1.59473 prot_Q6C6Q4 + 3 H+ + H2O + urea-1-carboxylic acid => 2 ammonium + 2 CO2 in the cytoplasm. allophanate hydrolase (EC 3.5.1.54, 6.3.4.6), encoded by YALI0E07271g.
- 5.94452 prot_Q6C3G2 + 3 H+ + H2O + urea-1-carboxylic acid => 2 ammonium + 2 CO2 in the cytoplasm. allophanate hydrolase (EC 3.5.1.54, 6.3.4.6), encoded by YALI0E35156g.
- 0.895448 prot_Q6C6P6 + H2O + L-arginine => ornithine + urea in the cytoplasm. arginase (EC 3.5.3.1), encoded by YALI0E07535g. Reaction included due to orthology and bidirectional BLAST with S. cerevisiae gene, added by getModelFromHomology
- 0.00295515 prot_Q6C924 + carbamoyl phosphate + ornithine => H+ + L-citrulline + phosphate in the cytoplasm. ornithine carbamoyltransferase (EC 2.1.3.3), encoded by YALI0D14894g. Reaction included due to orthology and bidirectional BLAST with S. cerevisiae gene, added by getModelFromHomology
- 0.812799 prot_standard + ATP + L-aspartate + L-citrulline => (N(omega)-L-arginino)succinic acid + AMP + diphosphate + H+ in the cytoplasm. argininosuccinate synthase (EC 6.3.4.5), no gene assigned. PMID 35347. Identified by MENECO to produce biomass components
- 3.51281 prot_Q6C7P9 + (N(omega)-L-arginino)succinic acid => fumarate + L-arginine in the cytoplasm. argininosuccinate lyase (EC 4.3.2.1), encoded by YALI0D26367g. Reaction included due to orthology and bidirectional BLAST with S. cerevisiae gene, added by getModelFromHomology
- 3.07014 prot_Q6C7P9 + fumarate + L-arginine => (N(omega)-L-arginino)succinic acid in the cytoplasm. argininosuccinate lyase (reversible) (EC 4.3.2.1), encoded by YALI0D26367g. Reaction included due to orthology and bidirectional BLAST with S. cerevisiae gene, added by getModelFromHomology
- (N(omega)-L-arginino)succinic acid + AMP + diphosphate + H+ => ATP + L-aspartate + L-citrulline in the cytoplasm. argininosuccinate synthase (reversible) (EC 6.3.4.5), no gene assigned. PMID 35347. Identified by MENECO to produce biomass components
- 0.0249413 prot_Q6CFZ7 + 2-oxoglutarate + L-aspartate => L-glutamate + oxaloacetate in the cytoplasm. aspartate transaminase (EC 2.6.1.1), encoded by YALI0B02178g. PMID 1859361. Reaction included due to bidirectional BLAST with S. cerevisiae gene, added by getModelFromHomology
- 0.0197297 prot_Q6CFZ7 + L-glutamate + oxaloacetate => 2-oxoglutarate + L-aspartate in the cytoplasm. aspartate transaminase (reversible) (EC 2.6.1.1), encoded by YALI0B02178g. PMID 1859361. Reaction included due to bidirectional BLAST with S. cerevisiae gene, added by getModelFromHomology
- 0.0247474 prot_Q6BZZ9 + 2-oxoglutarate + L-aspartate => L-glutamate + oxaloacetate in the cytoplasm. aspartate transaminase (EC 2.6.1.1), encoded by YALI0F29337g. PMID 1859361. Reaction included due to bidirectional BLAST with S. cerevisiae gene, added by getModelFromHomology
- 0.0195763 prot_Q6BZZ9 + L-glutamate + oxaloacetate => 2-oxoglutarate + L-aspartate in the cytoplasm. aspartate transaminase (reversible) (EC 2.6.1.1), encoded by YALI0F29337g. PMID 1859361. Reaction included due to bidirectional BLAST with S. cerevisiae gene, added by getModelFromHomology
- 0.000483867 prot_Q6C1A9 + 2-oxoglutarate + ammonium + H+ + NADPH => H2O + L-glutamate + NADP(+) in the cytoplasm. glutamate dehydrogenase (NADP) (EC 1.4.1.4), encoded by YALI0F17820g. Reaction included due to orthology and bidirectional BLAST with S. cerevisiae gene, added by getModelFromHomology
- 0.238777 prot_Q6C6H1 + H2O + L-glutamate + NAD => 2-oxoglutarate + ammonium + H+ + NADH in the cytoplasm. glutamate dehydrogenase (NAD) (EC 1.4.1.2), encoded by YALI0E09603g. PMID 14554197. Reaction included due to orthology and bidirectional BLAST with S. cerevisiae gene, added by getModelFromHomology
- 0.0410524 prot_Q6CFZ7 + 2-oxoglutarate + erythro-4-hydroxy-L-glutamic acid => 4-hydroxy-2-oxoglutarate + L-glutamate in the cytoplasm. L-erythro-4-hydroxyglutamate:2-oxoglutarate aminotransferase (EC 2.6.1.1), encoded by YALI0B02178g. Reaction included due to bidirectional BLAST with S. cerevisiae gene, added by getModelFromHomology
- 0.214606 prot_Q6C3E0 + ammonium + ATP + L-glutamate => ADP + H+ + L-glutamine + phosphate in the cytoplasm. glutamine synthetase (EC 6.3.1.2), encoded by YALI0F00506g. PMID 9611819. Reaction included due to bidirectional BLAST with S. cerevisiae gene, added by getModelFromHomology
- 0.0407333 prot_Q6BZZ9 + 2-oxoglutarate + erythro-4-hydroxy-L-glutamic acid => 4-hydroxy-2-oxoglutarate + L-glutamate in the cytoplasm. L-erythro-4-hydroxyglutamate:2-oxoglutarate aminotransferase (EC 2.6.1.1), encoded by YALI0F29337g. Reaction included due to bidirectional BLAST with S. cerevisiae gene, added by getModelFromHomology
- 0.0193656 prot_Q6CEM0 + ATP + bicarbonate + urea => ADP + H+ + phosphate + urea-1-carboxylic acid in the cytoplasm. urea carboxylase (EC 3.5.1.54, 6.3.4.6), encoded by YALI0B14619g.
- 0.052629 prot_Q6C6Q4 + ATP + bicarbonate + urea => ADP + H+ + phosphate + urea-1-carboxylic acid in the cytoplasm. urea carboxylase (EC 3.5.1.54, 6.3.4.6), encoded by YALI0E07271g.
- 0.203484 prot_Q6C3G2 + ATP + bicarbonate + urea => ADP + H+ + phosphate + urea-1-carboxylic acid in the cytoplasm. urea carboxylase (EC 3.5.1.54, 6.3.4.6), encoded by YALI0E35156g.
- 0.0249413 prot_Q6CFZ7 [cytoplasm] + 2-oxoglutarate [peroxisome] + L-aspartate [peroxisome] => L-glutamate [peroxisome] + oxaloacetate [peroxisome]. aspartate transaminase (EC 2.6.1.1), encoded by YALI0B02178g. PMID 9288922. Reaction included due to bidirectional BLAST with S. cerevisiae gene, added by getModelFromHomology
- 0.0197297 prot_Q6CFZ7 [cytoplasm] + L-glutamate [peroxisome] + oxaloacetate [peroxisome] => 2-oxoglutarate [peroxisome] + L-aspartate [peroxisome]. aspartate transaminase (reversible) (EC 2.6.1.1), encoded by YALI0B02178g. PMID 9288922. Reaction included due to bidirectional BLAST with S. cerevisiae gene, added by getModelFromHomology
- 0.0247474 prot_Q6BZZ9 [cytoplasm] + 2-oxoglutarate [peroxisome] + L-aspartate [peroxisome] => L-glutamate [peroxisome] + oxaloacetate [peroxisome]. aspartate transaminase (EC 2.6.1.1), encoded by YALI0F29337g. PMID 9288922. Reaction included due to bidirectional BLAST with S. cerevisiae gene, added by getModelFromHomology
- 0.0195763 prot_Q6BZZ9 [cytoplasm] + L-glutamate [peroxisome] + oxaloacetate [peroxisome] => 2-oxoglutarate [peroxisome] + L-aspartate [peroxisome]. aspartate transaminase (reversible) (EC 2.6.1.1), encoded by YALI0F29337g. PMID 9288922. Reaction included due to bidirectional BLAST with S. cerevisiae gene, added by getModelFromHomology
- 0.0410524 prot_Q6CFZ7 [cytoplasm] + 2-oxoglutarate [peroxisome] + erythro-4-hydroxy-L-glutamic acid [peroxisome] => 4-hydroxy-2-oxoglutarate [peroxisome] + L-glutamate [peroxisome]. L-erythro-4-hydroxyglutamate:2-oxoglutarate aminotransferase (EC 2.6.1.1), encoded by YALI0B02178g. Reaction included due to bidirectional BLAST with S. cerevisiae gene, added by getModelFromHomology
- 0.0197297 prot_Q6CFZ7 [cytoplasm] + 3-(4-hydroxyphenyl)pyruvate [peroxisome] + L-glutamate [peroxisome] => 2-oxoglutarate [peroxisome] + L-tyrosine [peroxisome]. tyrosine transaminase (EC 2.6.1.1), encoded by YALI0B02178g. Reaction included due to bidirectional BLAST with S. cerevisiae gene, added by getModelFromHomology
- 0.0407333 prot_Q6BZZ9 [cytoplasm] + 2-oxoglutarate [peroxisome] + erythro-4-hydroxy-L-glutamic acid [peroxisome] => 4-hydroxy-2-oxoglutarate [peroxisome] + L-glutamate [peroxisome]. L-erythro-4-hydroxyglutamate:2-oxoglutarate aminotransferase (EC 2.6.1.1), encoded by YALI0F29337g. Reaction included due to bidirectional BLAST with S. cerevisiae gene, added by getModelFromHomology
- 0.0195763 prot_Q6BZZ9 [cytoplasm] + 3-(4-hydroxyphenyl)pyruvate [peroxisome] + L-glutamate [peroxisome] => 2-oxoglutarate [peroxisome] + L-tyrosine [peroxisome]. tyrosine transaminase (EC 2.6.1.1), encoded by YALI0F29337g. Reaction included due to bidirectional BLAST with S. cerevisiae gene, added by getModelFromHomology

Subsystem: Arginine biosynthesis